One subsystem of AGORA2 Escherichia coli KTE82, a genome-scale metabolic model of Escherichia coli KTE82, version 2.01: 10 reactions and 10 genes.

1. (S)-3-Hydroxybutanoyl-coa[c] 3-epimerase, EC 5.1.2.3
   (S)-3-hydroxybutanoyl-CoA(4-) <-> (R)-3-hydroxybutanoyl-CoA(4-)  (cytosol)
   Genes: (WGM_RS03690 or WGM_RS11085) or (WGM_RS11085 or WGM_RS03690)
   MetaNetX MNXR6494

2. glutaryl-CoA dehydrogenase, EC 1.3.8.6
   Flavin adenine dinucleotide oxidized + glutaryl-CoA(5-) + proton -> crotonoyl-CoA(4-) + Carbon dioxide + Flavin adenine dinucleotide reduced  (cytosol)
   MetaNetX MNXR83034

3. acyl-CoA dehydrogenase (butanoyl-CoA), EC 1.3.8.1
   crotonoyl-CoA(4-) + proton + Nicotinamide adenine dinucleotide - reduced <-> Butanoyl-CoA + Nicotinamide adenine dinucleotide  (cytosol)
   Genes: WGM_RS23345
   MetaNetX MNXR410

4. Acetyl-CoA:butyrate-CoA transferase, reversible, EC 2.8.3.8
   Acetate + Butanoyl-CoA <-> Acetyl-CoA + Butyrate  (cytosol)
   Genes: (WGM_RS11665 or WGM_RS15215) and (WGM_RS15215 or WGM_RS11670)
   MetaNetX MNXR980

5. (E)-Glutaconate CoA-transferase (2-hydroxyglutarate), EC 2.8.3.12
   2-hydroxyglutarate + Acetyl-CoA + proton <-> 2-hydroxyglutaryl-CoA + Acetate  (cytosol)
   Genes: WP_001532487.1

6. Acetyl-CoA:acetoacetyl-CoA transferase, reversible, EC 2.8.3.8
   Acetoacetyl-CoA + Acetate <-> Acetoacetate + Acetyl-CoA  (cytosol)
   Genes: (WGM_RS11665 or WGM_RS15215) and (WGM_RS11670 or WGM_RS15215)
   MetaNetX MNXR340

7. (E)-Glutaconate CoA-transferase
   Acetyl-CoA + Glutaconic acid + proton <-> Acetate + Glutaconoyl-CoA  (cytosol)
   Genes: WP_001532487.1

8. malate decarboxylating oxidoreductase (decarboxylating), EC 1.1.1.83
   D-Malate + Nicotinamide adenine dinucleotide -> Carbon dioxide + Nicotinamide adenine dinucleotide - reduced + Pyruvate  (cytosol)
   Genes: WGM_RS14700 and WGM_RS14700
   MetaNetX MNXR3382

9. succinate-semialdehyde dehydrogenase (NAD), reversible, EC 1.2.1.16, 1.2.1.24
   Water + Nicotinamide adenine dinucleotide + Succinic semialdehyde <-> 2 proton + Nicotinamide adenine dinucleotide - reduced + Succinate  (cytosol)
   Genes: WGM_RS16495
   MetaNetX MNXR4909

10. succinate-semialdehyde dehydrogenase (NADP), reversible, EC 1.2.1.16
   Water + Nicotinamide adenine dinucleotide phosphate + Succinic semialdehyde <-> 2 proton + Nicotinamide adenine dinucleotide phosphate - reduced + Succinate  (cytosol)
   Genes: WGM_RS09665
   MetaNetX MNXR4910

Genes: WP_001532487.1, WGM_RS03690, WGM_RS11085, WGM_RS11665, WGM_RS15215, WGM_RS11670, WGM_RS23345, WGM_RS14700, WGM_RS16495, WGM_RS09665

Subsystem: Butanoate metabolism